Cardiolipin Biosynthesis CL(i-13:0/i-24:0/a-15:0/i-14:0) (SMP0060546, PW061496)

Organism: Homo sapiens
Category: Disease

Description:
Cardiolipin (CL) is an important component of the inner mitochondrial membrane where it constitutes about 20% of the total lipid composition. It is essential for the optimal function of numerous enzymes that are involved in mitochondrial energy metabolism. (Wikipedia) Cardiolipin biosynthesis occurs mainly in the mitochondria, but there also exists an alternative synthesis route for CDP-diacylglycerol that takes place in the endoplasmic reticulum. This second route may supplement this pathway. All membrane-localized enzymes are coloured dark green in the image. First, dihydroxyacetone phosphate (or glycerone phosphate) from glycolysis is used by the cytosolic enzyme glycerol-3-phosphate dehydrogenase [NAD(+)] to synthesize sn-glycerol 3-phosphate. Second, the mitochondrial outer membrane enzyme glycerol-3-phosphate acyltransferase esterifies an acyl-group to the sn-1 position of sn-glycerol 3-phosphate to form 1-acyl-sn-glycerol 3-phosphate (lysophosphatidic acid or LPA). Third, the enzyme 1-acyl-sn-glycerol-3-phosphate acyltransferase converts LPA into phosphatidic acid (PA or 1,2-diacyl-sn-glycerol 3-phosphate) by esterifying an acyl-group to the sn-2 position of the glycerol backbone. PA is then transferred to the inner mitochondrial membrane to continue cardiolipin synthesis. Fourth, magnesium-dependent phosphatidate cytidylyltransferase catalyzes the conversion of PA into CDP-diacylglycerol. Fifth, CDP-diacylglycerol--glycerol-3-phosphate 3-phosphatidyltransferase synthesizes phosphatidylglycerophosphate (PGP). Sixth, phosphatidylglycerophosphatase and protein-tyrosine phosphatase dephosphorylates PGP to form phosphatidylglycerol (PG). Last, cardiolipin synthase catalyzes the synthesis of cardiolipin by transferring a phosphatidyl group from a second CDP-diacylglycerol to PG. It requires a divalent metal cation cofactor. Newly synthesized cardiolipins undergo remodeling, a process carried out by the enzyme tafazzin. A mutated tafazzin gene disrupts this post-synthetic remodeling and causes Barth syndrome (BTHS), an X-linked human disease (PMID: 16973164). BTHS patients seem to lack acyl specificity and consequently, many potential cardiolipin species can exist (PMID: 16226238).

Proteins:
Phosphatidate cytidylyltransferase 2 (CDS2, O95674); Cardiolipin synthase (CRLS1, Q9UJA2); CDP-diacylglycerol--glycerol-3-phosphate 3-phosphatidyltransferase, mitochondrial (PGS1, Q32NB8); Glycerol-3-phosphate acyltransferase 1, mitochondrial (GPAM, Q9HCL2); Glycerol-3-phosphate dehydrogenase [NAD(+)], cytoplasmic (GPD1, P21695); Phosphatidylglycerophosphatase and protein-tyrosine phosphatase 1 (PTPMT1, Q8WUK0); 1-acyl-sn-glycerol-3-phosphate acyltransferase epsilon (AGPAT5, Q9NUQ2)

Metabolites:
CDP-DG(a-15:0/i-14:0); CDP-DG(i-13:0/i-24:0); CL(i-13:0/i-24:0/a-15:0/i-14:0); Coenzyme A; Cytidine monophosphate; Cytidine triphosphate; Dihydroxyacetone phosphate; Glycerol 3-phosphate; Hydrogen Ion; Isotetracosanoyl-CoA; Isotridecanoyl-CoA; LPA(i-13:0/0:0); NAD; NADH; PA(i-13:0/i-24:0); PG(i-13:0/i-24:0); PGP(i-13:0/i-24:0); Phosphate; Pyrophosphate; Water

Reactions:
1. NADH + Dihydroxyacetone phosphate + Hydrogen Ion => NAD + Glycerol 3-phosphate; catalysed by Glycerol-3-phosphate dehydrogenase [NAD(+)], cytoplasmic (GPD1)
2. Isotridecanoyl-CoA + Glycerol 3-phosphate => Coenzyme A + LPA(i-13:0/0:0); catalysed by Glycerol-3-phosphate acyltransferase 1, mitochondrial (GPAM)
3. Isotetracosanoyl-CoA + LPA(i-13:0/0:0) => Coenzyme A + PA(i-13:0/i-24:0); catalysed by 1-acyl-sn-glycerol-3-phosphate acyltransferase epsilon (AGPAT5)
4. Cytidine triphosphate + PA(i-13:0/i-24:0) => CDP-DG(i-13:0/i-24:0) + Pyrophosphate; catalysed by Phosphatidate cytidylyltransferase 2 (CDS2); EC 2.7.7.41
5. CDP-DG(i-13:0/i-24:0) + Glycerol 3-phosphate => Cytidine monophosphate + PGP(i-13:0/i-24:0); catalysed by CDP-diacylglycerol--glycerol-3-phosphate 3-phosphatidyltransferase, mitochondrial (PGS1); EC 2.7.8.5
6. Water + PGP(i-13:0/i-24:0) => PG(i-13:0/i-24:0) + Phosphate; catalysed by Phosphatidylglycerophosphatase and protein-tyrosine phosphatase 1 (PTPMT1)
7. CDP-DG(a-15:0/i-14:0) + PG(i-13:0/i-24:0) => Cytidine monophosphate + CL(i-13:0/i-24:0/a-15:0/i-14:0); catalysed by Cardiolipin synthase (CRLS1)

Linked pathways:
Glycolysis via Dihydroxyacetone phosphate

References:
PMID 16678169, PMID 21173190, PMID 22409430, PMID 18238778, PMID 16460752, PMID 24549054, PMID 7772607, PMID 14702039, PMID 17974005